Glutathione metabolism - Labrenzia sp. CP4
KEGG pathway lap00480
Organism: Labrenzia sp. CP4 (Prokaryotes > Bacteria > Alphaproteobacteria > Labrenzia)
Derived from the reference map by orthology, which does not show that the pathway is active here.
Only part of this genome's gene assignments is listed here.
Class: Metabolism > Metabolism of other amino acids

[Glutathione biosynthesis, glutamate => glutathione (module M00118, complete in this genome)]
1) L-Glutamate => gamma-L-Glutamyl-L-cysteine. ATP + L-Glutamate + L-Cysteine <=> ADP + Orthophosphate + gamma-L-Glutamyl-L-cysteine (R00894, EC 6.3.2.2). Catalysed by glutamate---cysteine ligase: ACP90_23445; glutamate---cysteine ligase / carboxylate-amine ligase: ACP90_15330.
2) gamma-L-Glutamyl-L-cysteine => Glutathione. ATP + gamma-L-Glutamyl-L-cysteine + Glycine <=> ADP + Orthophosphate + Glutathione (R00497, EC 6.3.2.3). Catalysed by glutathione synthase: ACP90_00270.

[Further reactions]
  5-Oxoproline => L-Glutamate. ATP + 5-Oxoproline + 2 H2O <=> ADP + Orthophosphate + L-Glutamate (R00251, EC 3.5.2.9). Catalysed by 5-oxoprolinase (ATP-hydrolysing): ACP90_09130.
  NADPH + Glutathione disulfide => NADP+ + Glutathione. 2 Glutathione + NADP+ <=> Glutathione disulfide + NADPH + H+ (R00115, EC 1.8.1.7). Catalysed by glutathione reductase (NADPH): ACP90_17570.
  Glutathione => Glutathione disulfide. Hydrogen peroxide + 2 Glutathione <=> Glutathione disulfide + 2 H2O (R00274, EC 1.11.1.9). Catalysed by glutathione peroxidase: ACP90_25200.
  Glutathione => Cys-Gly + L-Glutamate. Glutathione + H2O <=> Cys-Gly + L-Glutamate (R00494, EC 3.4.19.13). Catalysed by gamma-glutamyltranspeptidase / glutathione hydrolase: ACP90_01530, ACP90_02490, ACP90_27260.
  Cys-Gly => Glycine + L-Cysteine. Cys-Gly + H2O <=> L-Cysteine + Glycine (R00899, EC 3.4.11.1, 3.4.11.2). Catalysed by leucyl aminopeptidase: ACP90_17185, ACP90_24315; aminopeptidase N: pepN (ACP90_19330).
  Glutathione + L-Amino acid => (5-L-Glutamyl)-L-amino acid + Cys-Gly. Glutathione + L-Amino acid <=> Cys-Gly + (5-L-Glutamyl)-L-amino acid (R01262, EC 2.3.2.2). Catalysed by gamma-glutamyltranspeptidase / glutathione hydrolase: ACP90_01530, ACP90_02490, ACP90_27260.
  RX + Glutathione => R-S-Glutathione. RX + Glutathione <=> Halide + R-S-Glutathione (R03522, EC 2.5.1.18). Catalysed by glutathione S-transferase: ACP90_01020, ACP90_02420, ACP90_07695, ACP90_09540, ACP90_10620, ACP90_10855, ACP90_11480, ACP90_13325, ACP90_16345, ACP90_19365, ACP90_19670, ACP90_21090, ACP90_21500, ACP90_21645, ACP90_22815, ACP90_22850.
  R-S-Glutathione => R-S-Cysteinylglycine + L-Glutamate. R-S-Glutathione + H2O <=> R-S-Cysteinylglycine + L-Glutamate (R03916, EC 2.3.2.2). Catalysed by gamma-glutamyltranspeptidase / glutathione hydrolase: ACP90_01530, ACP90_02490, ACP90_27260.
  R-S-Cysteinylglycine => S-Substituted L-cysteine + Glycine. R-S-Cysteinylglycine + H2O <=> S-Substituted L-cysteine + Glycine (R04951, EC 3.4.11.1, 3.4.11.2). Catalysed by leucyl aminopeptidase: ACP90_17185, ACP90_24315; aminopeptidase N: pepN.
  Glutathione <=> Cys-Gly + 5-Oxoproline (R11861, EC 4.3.2.7). Catalysed by glutathione-specific gamma-glutamylcyclotransferase: ACP90_01225, ACP90_17550.
  Glutathione => Glutathione disulfide. 2 Glutathione + ROOH <=> Glutathione disulfide + H2O + ROH (R12578, EC 1.11.1.27). Catalysed by glutaredoxin/glutathione-dependent peroxiredoxin: ACP90_22945.
  NADP+ => NADPH. Isocitrate + NADP+ <=> 2-Oxoglutarate + CO2 + NADPH + H+ (R00267, EC 1.1.1.42). Catalysed by isocitrate dehydrogenase: ACP90_10870, ACP90_10945.
  NADP+ => NADPH. 6-Phospho-D-gluconate + NADP+ <=> D-Ribulose 5-phosphate + CO2 + NADPH + H+ (R01528, EC 1.1.1.44). Catalysed by 6-phosphogluconate dehydrogenase: ACP90_05225.
  NADP+ => NADPH. beta-D-Glucose 6-phosphate + NADP+ <=> D-Glucono-1,5-lactone 6-phosphate + NADPH + H+ (R02736, EC 1.1.1.363, 1.1.1.49). Catalysed by glucose-6-phosphate 1-dehydrogenase: ACP90_09925.
  L-Ornithine => Putrescine. L-Ornithine <=> Putrescine + CO2 (R00670, EC 4.1.1.17). Catalysed by ornithine decarboxylase: ACP90_09105, ACP90_11495.

[Modules complete in this genome]
  Glutathione biosynthesis, glutamate => glutathione (M00118)
